# Biosynthesis of amino acids - Nymphalis io (European peacock)
KEGG pathway niq01230
Organism: Nymphalis io (European peacock) (Eukaryotes > Animals > Insects > Lepidoptera)
Genes are placed on KEGG's reference pathway by orthology. The organism may not use every step.
Only part of this genome's gene assignments is listed here.
Class: Pathway map

## Glycolysis, core module involving three-carbon compounds (module M00002, complete in this genome)
Step 1: Glycerone phosphate <=> D-Glyceraldehyde 3-phosphate. D-Glyceraldehyde 3-phosphate <=> Glycerone phosphate (R01015, EC 5.3.1.1). Catalysed by triosephosphate isomerase (TIM): Tpi (126780526).
Step 2: D-Glyceraldehyde 3-phosphate <=> 3-Phospho-D-glyceroyl phosphate. D-Glyceraldehyde 3-phosphate + Orthophosphate + NAD+ <=> 3-Phospho-D-glyceroyl phosphate + NADH + H+ (R01061, EC 1.2.1.12). Catalysed by glyceraldehyde 3-phosphate dehydrogenase (phosphorylating): 126771866.
Step 3: 3-Phospho-D-glyceroyl phosphate <=> 3-Phospho-D-glycerate. ATP + 3-Phospho-D-glycerate <=> ADP + 3-Phospho-D-glyceroyl phosphate (R01512, EC 2.7.2.3). Catalysed by phosphoglycerate kinase: Pgk (126776989).
Step 4: 3-Phospho-D-glycerate <=> 2-Phospho-D-glycerate. 2-Phospho-D-glycerate <=> 3-Phospho-D-glycerate (R01518, EC 5.4.2.11). Catalysed by 2,3-bisphosphoglycerate-dependent phosphoglycerate mutase: Pglym (126775257).
Step 5: 2-Phospho-D-glycerate <=> Phosphoenolpyruvate. 2-Phospho-D-glycerate <=> Phosphoenolpyruvate + H2O (R00658, EC 4.2.1.11). Catalysed by enolase 1/2/3: Eno (126773756), 126780632.
Step 6: Phosphoenolpyruvate => Pyruvate. ATP + Pyruvate <=> ADP + Phosphoenolpyruvate (R00200, EC 2.7.1.40). Catalysed by pyruvate kinase: 126769130, 126769213, 126781183.

## Pentose phosphate pathway, non-oxidative phase, fructose-6P => ribose-5P (module M00007, complete in this genome)
Step 1: D-Fructose 6-phosphate + D-Glyceraldehyde 3-phosphate <=> D-Erythrose 4-phosphate + D-Xylulose 5-phosphate (R01067, EC 2.2.1.1). Catalysed by transketolase: 126776333.
Step 2: D-Erythrose 4-phosphate + D-Fructose 6-phosphate <=> Sedoheptulose 7-phosphate + D-Glyceraldehyde 3-phosphate. Sedoheptulose 7-phosphate + D-Glyceraldehyde 3-phosphate <=> D-Erythrose 4-phosphate + D-Fructose 6-phosphate (R08575, EC 2.2.1.2). Catalysed by transaldolase: Taldo (126768205).
Step 3: Sedoheptulose 7-phosphate + D-Glyceraldehyde 3-phosphate <=> D-Ribose 5-phosphate + D-Xylulose 5-phosphate (R01641, EC 2.2.1.1). Catalysed by transketolase: 126776333.
Step 4: D-Xylulose 5-phosphate <=> D-Ribulose 5-phosphate. D-Ribulose 5-phosphate <=> D-Xylulose 5-phosphate (R01529, EC 5.1.3.1). Catalysed by ribulose-phosphate 3-epimerase: Rpe (126769294).
Step 5: D-Ribulose 5-phosphate <=> D-Ribose 5-phosphate. D-Ribose 5-phosphate <=> D-Ribulose 5-phosphate (R01056, EC 5.3.1.6). Catalysed by ribose 5-phosphate isomerase A: Rpi (126768212).

## Citrate cycle, first carbon oxidation, oxaloacetate => 2-oxoglutarate (module M00010, complete in this genome)
Step 1: Oxaloacetate + Acetyl-CoA => Citrate. Citrate + CoA <=> Acetyl-CoA + H2O + Oxaloacetate (R00351, EC 2.3.3.1). Catalysed by citrate synthase: kdn (126780240).
Step 2: Citrate => Isocitrate. Citrate <=> cis-Aconitate + H2O (R01325, EC 4.2.1.3). Catalysed by aconitate hydratase: mAcon1 (126770508), 126779899. Then: Isocitrate <=> cis-Aconitate + H2O (R01900, EC 4.2.1.3). Catalysed by aconitate hydratase: mAcon1, 126779899. Alternatively: Citrate <=> Isocitrate (R01324, EC 4.2.1.3). Catalysed by aconitate hydratase: mAcon1, 126779899.
Step 3: Isocitrate => 2-Oxoglutarate. Isocitrate + NADP+ <=> Oxalosuccinate + NADPH + H+ (R01899, EC 1.1.1.42). Catalysed by isocitrate dehydrogenase: Idh (126770032), 126778766. Then: Oxalosuccinate <=> 2-Oxoglutarate + CO2 (R00268, EC 1.1.1.42). Catalysed by isocitrate dehydrogenase: Idh, 126778766. Alternatively: Isocitrate + NADP+ <=> 2-Oxoglutarate + CO2 + NADPH + H+ (R00267, EC 1.1.1.42). Catalysed by isocitrate dehydrogenase: Idh, 126778766. Alternatively: Isocitrate + NAD+ <=> 2-Oxoglutarate + CO2 + NADH + H+ (R00709, EC 1.1.1.41). Catalysed by isocitrate dehydrogenase (NAD+): Idh3a (126773263), Idh3b (126778217), 126778737, Idh3g (126778886).

## Serine biosynthesis, glycerate-3P => serine (module M00020, complete in this genome)
Step 1: 3-Phospho-D-glycerate <=> 3-Phosphonooxypyruvate. 3-Phospho-D-glycerate + NAD+ <=> 3-Phosphonooxypyruvate + NADH + H+ (R01513, EC 1.1.1.95). Catalysed by D-3-phosphoglycerate dehydrogenase / 2-oxoglutarate reductase: 126780271.
Step 2: 3-Phosphonooxypyruvate <=> O-Phospho-L-serine. O-Phospho-L-serine + 2-Oxoglutarate <=> 3-Phosphonooxypyruvate + L-Glutamate (R04173, EC 2.6.1.52). Catalysed by phosphoserine aminotransferase: Psat1 (126768985).
Step 3: O-Phospho-L-serine => L-Serine. O-Phospho-L-serine + H2O <=> L-Serine + Orthophosphate (R00582, EC 3.1.3.3). Catalysed by phosphoserine phosphatase: aay (126773899).

## Proline biosynthesis, glutamate => proline (module M00015, complete in this genome)
Step 1: L-Glutamate => L-Glutamyl 5-phosphate. ATP + L-Glutamate <=> ADP + L-Glutamyl 5-phosphate (R00239, EC 2.7.2.11). Catalysed by delta-1-pyrroline-5-carboxylate synthetase: P5CS (126772320).
Step 2: L-Glutamyl 5-phosphate => L-Glutamate 5-semialdehyde. L-Glutamate 5-semialdehyde + Orthophosphate + NADP+ <=> L-Glutamyl 5-phosphate + NADPH + H+ (R03313, EC 1.2.1.41). Catalysed by delta-1-pyrroline-5-carboxylate synthetase: P5CS.
Step 3: L-Glutamate 5-semialdehyde => (S)-1-Pyrroline-5-carboxylate. L-Glutamate 5-semialdehyde <=> (S)-1-Pyrroline-5-carboxylate + H2O (R03314). Non-enzymatic.
Step 4: (S)-1-Pyrroline-5-carboxylate => L-Proline. L-Proline + NADP+ <=> (S)-1-Pyrroline-5-carboxylate + NADPH + H+ (R01251, EC 1.5.1.2). Catalysed by pyrroline-5-carboxylate reductase: P5cr (126772852), P5cr-2 (126777915).

## Arginine biosynthesis, ornithine => arginine (module M00844, complete in this genome)
Step 1: Carbamoyl phosphate + L-Ornithine => L-Citrulline. Carbamoyl phosphate + L-Ornithine <=> Orthophosphate + L-Citrulline (R01398, EC 2.1.3.3). Catalysed by ornithine carbamoyltransferase: 126778327.
Step 2: L-Citrulline + L-Aspartate => N-(L-Arginino)succinate. ATP + L-Citrulline + L-Aspartate <=> AMP + Diphosphate + N-(L-Arginino)succinate (R01954, EC 6.3.4.5). Catalysed by argininosuccinate synthase: Ass (126774171).
Step 3: N-(L-Arginino)succinate => L-Arginine + Fumarate. N-(L-Arginino)succinate <=> Fumarate + L-Arginine (R01086, EC 4.3.2.1). Catalysed by argininosuccinate lyase: Argl (126769859).

## Cysteine biosynthesis, homocysteine + serine => cysteine (module M00338, complete in this genome)
Step 1: L-Serine + L-Homocysteine => L-Cystathionine. L-Serine + L-Homocysteine <=> L-Cystathionine + H2O (R01290, EC 4.2.1.22). Catalysed by cystathionine beta-synthase: 126776165.
Step 2: L-Cystathionine => L-Cysteine. L-Cystathionine + H2O <=> L-Cysteine + Ammonia + 2-Oxobutanoate (R01001, EC 4.4.1.1). Catalysed by cystathionine gamma-lyase: Cth (126781868).

## Further reactions
- 3-Methyl-2-oxobutanoic acid <=> L-Valine. L-Valine + 2-Oxoglutarate <=> 3-Methyl-2-oxobutanoic acid + L-Glutamate (R01214, EC 2.6.1.42). Catalysed by branched-chain amino acid aminotransferase: Bcat (126781625).
- (S)-3-Methyl-2-oxopentanoic acid <=> L-Isoleucine. L-Isoleucine + 2-Oxoglutarate <=> (S)-3-Methyl-2-oxopentanoic acid + L-Glutamate (R02199, EC 2.6.1.42). Catalysed by branched-chain amino acid aminotransferase: Bcat.
- L-Threonine => 2-Oxobutanoate. L-Threonine <=> 2-Oxobutanoate + Ammonia (R00996, EC 4.3.1.19). Catalysed by threonine dehydratase: 126775917, 126776073, 126776074.
- L-Methionine => S-Adenosyl-L-methionine. Orthophosphate + Diphosphate + S-Adenosyl-L-methionine <=> ATP + L-Methionine + H2O (R00177, EC 2.5.1.6). Catalysed by S-adenosylmethionine synthetase: Sam-S (126768974).
- N-Acetylornithine => L-Ornithine. N-Acetylornithine + H2O <=> Acetate + L-Ornithine (R00669, EC 3.5.1.14). Catalysed by aminoacylase: 126771134, 126772371.
- L-Arginine => L-Ornithine + Urea. L-Arginine + H2O <=> L-Ornithine + Urea (R00551, EC 3.5.3.1). Catalysed by arginase: arg (126777913).
- D-Fructose 6-phosphate <=> D-Fructose 1,6-bisphosphate. ATP + D-Fructose 6-phosphate <=> ADP + D-Fructose 1,6-bisphosphate (R00756, EC 2.7.1.11). Catalysed by 6-phosphofructokinase 1: Pfk (126768453).
- D-Fructose 1,6-bisphosphate <=> D-Glyceraldehyde 3-phosphate. D-Fructose 1,6-bisphosphate <=> Glycerone phosphate + D-Glyceraldehyde 3-phosphate (R01068, EC 4.1.2.13). Catalysed by fructose-bisphosphate aldolase, class I: Ald1 (126775454), 126775455.
- Phenylpyruvate => L-Phenylalanine. L-Phenylalanine + 2-Oxoglutarate <=> Phenylpyruvate + L-Glutamate (R00694, EC 2.6.1.1). Catalysed by aspartate aminotransferase, cytoplasmic: Got1 (126773388); aspartate aminotransferase, mitochondrial: Got2 (126780715).
- 3-(4-Hydroxyphenyl)pyruvate => L-Tyrosine. L-Tyrosine + 2-Oxoglutarate <=> 3-(4-Hydroxyphenyl)pyruvate + L-Glutamate (R00734, EC 2.6.1.1). Catalysed by aspartate aminotransferase, cytoplasmic: Got1; aspartate aminotransferase, mitochondrial: Got2.
- O-Acetyl-L-serine + Hydrogen sulfide => L-Cysteine. O-Acetyl-L-serine + Hydrogen sulfide <=> L-Cysteine + Acetate (R00897, EC 2.5.1.47). Catalysed by cysteine synthase: 126774416.
- D-Ribose 5-phosphate => 5-Phospho-alpha-D-ribose 1-diphosphate. ATP + D-Ribose 5-phosphate <=> AMP + 5-Phospho-alpha-D-ribose 1-diphosphate (R01049, EC 2.7.6.1). Catalysed by ribose-phosphate pyrophosphokinase: 126773275, Prps (126773277).
- Pyruvate => Oxaloacetate. ATP + Pyruvate + HCO3- <=> ADP + Orthophosphate + Oxaloacetate (R00344, EC 6.4.1.1). Catalysed by pyruvate carboxylase: PCB (126769436).
- L-Aspartate <=> Oxaloacetate. L-Aspartate + 2-Oxoglutarate <=> Oxaloacetate + L-Glutamate (R00355, EC 2.6.1.1). Catalysed by aspartate aminotransferase, cytoplasmic: Got1; aspartate aminotransferase, mitochondrial: Got2.
- L-Aspartate => L-Asparagine. ATP + L-Aspartate + L-Glutamine + H2O <=> AMP + Diphosphate + L-Asparagine + L-Glutamate (R00578, EC 6.3.5.4). Catalysed by asparagine synthase (glutamine-hydrolysing): AsnS (126772191).
- L-Glutamate => L-Glutamine. ATP + L-Glutamate + Ammonia <=> ADP + Orthophosphate + L-Glutamine (R00253, EC 6.3.1.2). Catalysed by glutamine synthetase: 126768447, 126770204, 126770380, Gs2 (126780243).
- L-Threonine <=> Glycine. L-Threonine <=> Glycine + Acetaldehyde (R00751, EC 4.1.2.48). Catalysed by threonine aldolase: 126770953.
- Glycine <=> L-Serine. 5,10-Methylenetetrahydrofolate + Glycine + H2O <=> Tetrahydrofolate + L-Serine (R00945, EC 2.1.2.1). Catalysed by glycine hydroxymethyltransferase: Shmt (126770550).
- L-Serine => Pyruvate. L-Serine <=> Pyruvate + Ammonia (R00220, EC 4.3.1.19). Catalysed by threonine dehydratase: 126775917, 126776073, 126776074.
- 2-Oxoglutarate <=> L-Glutamate. L-Alanine + 2-Oxoglutarate <=> Pyruvate + L-Glutamate (R00258, EC 2.6.1.2). Catalysed by alanine transaminase: 126774304, 126774308.
- (S)-1-Pyrroline-5-carboxylate => L-Proline. L-Proline + NAD+ <=> (S)-1-Pyrroline-5-carboxylate + NADH + H+ (R01248, EC 1.5.1.2). Catalysed by pyrroline-5-carboxylate reductase: P5cr, P5cr-2.
- O-Phospho-L-serine => L-Cysteine. O-Phospho-L-serine + Hydrogen sulfide <=> L-Cysteine + Orthophosphate (R07274, EC 2.5.1.47). Catalysed by cysteine synthase: 126774416.
- L-Phenylalanine => L-Tyrosine. Tetrahydrobiopterin + L-Phenylalanine + Oxygen <=> Dihydrobiopterin + L-Tyrosine + H2O (R01795, EC 1.14.16.1). Catalysed by phenylalanine-4-hydroxylase: 126780615.
- L-Leucine <=> 4-Methyl-2-oxopentanoate. L-Leucine + 2-Oxoglutarate <=> 4-Methyl-2-oxopentanoate + L-Glutamate (R01090, EC 2.6.1.42). Catalysed by branched-chain amino acid aminotransferase: Bcat.

## Other genes on the map
- Gogat (126768611): uncharacterized protein LOC126768611 isoform X1 [K00264; EC 1.4.1.14]

## Modules complete in this genome
- Serine biosynthesis, glycerate-3P => serine (M00020)
- Cysteine biosynthesis, homocysteine + serine => cysteine (M00338)
- Citrate cycle, first carbon oxidation, oxaloacetate => 2-oxoglutarate (M00010)
- Glycolysis, core module involving three-carbon compounds (M00002)
- PRPP biosynthesis, ribose-5P => PRPP (M00005)
- Pentose phosphate pathway, non-oxidative phase, fructose-6P => ribose-5P (M00007)
- Proline biosynthesis, glutamate => proline (M00015)
- Arginine biosynthesis, ornithine => arginine (M00844)
